A KEGG organism pathway
Organism: Staphylococcus aureus subsp. aureus SA40 (CA-MRSA) (Prokaryotes > Bacteria > Bacilli > Staphylococcus)
Derived from the reference map by orthology, which does not show that the pathway is active here.

Reactions
- 3-[(3aS,4S,5R,7aS)-5-Hydroxy-7a-methyl-1-oxooctahydro-1H-inden-4-yl]-3-oxopropanoyl-CoA => Acetyl-CoA + (3aS,4S,5R,7aS)-5-Hydroxy-7a-methyl-1-oxooctahydro-1H-indene-4-carboxyl-CoA. 3-[(3aS,4S,5R,7aS)-5-Hydroxy-7a-methyl-1-oxooctahydro-1H-inden-4-yl]-3-oxopropanoyl-CoA + CoA <=> (3aS,4S,5R,7aS)-5-Hydroxy-7a-methyl-1-oxooctahydro-1H-indene-4-carboxyl-CoA + Acetyl-CoA (R13479, EC 2.3.1.16). Catalysed by acetyl-CoA acyltransferase: fadA (SA40_0187).
- 9-Carboxy-6-methyl-3,7-dioxononanoyl-CoA => Acetyl-CoA + 7-Carboxy-4-methyl-5-oxoheptanoyl-CoA. 9-Carboxy-6-methyl-3,7-dioxononanoyl-CoA + CoA <=> 7-Carboxy-4-methyl-5-oxoheptanoyl-CoA + Acetyl-CoA (R13483, EC 2.3.1.16). Catalysed by acetyl-CoA acyltransferase: fadA.
- 3,24-Dioxocholest-4-en-26-oyl-CoA => Propanoyl-CoA + 3-Oxochol-4-en-24-oyl-CoA. 3,24-Dioxocholest-4-en-26-oyl-CoA + CoA <=> 3-Oxochol-4-en-24-oyl-CoA + Propanoyl-CoA (R13467, EC 2.3.1.16). Catalysed by acetyl-CoA acyltransferase: fadA.
- 3,22-Dioxochol-4-en-24-oyl-CoA => Acetyl-CoA + 3-Oxopregnene-20-carboxyl-CoA. 3,22-Dioxochol-4-en-24-oyl-CoA + CoA <=> 3-Oxopregnene-20-carboxyl-CoA + Acetyl-CoA (R13471, EC 2.3.1.16). Catalysed by acetyl-CoA acyltransferase: fadA.

The pathway described above: Steroid degradation - Staphylococcus aureus subsp. aureus SA40 (CA-MRSA)
KEGG pathway saus00984
Class: Metabolism > Xenobiotics biodegradation and metabolism
